Valine, leucine and isoleucine degradation in an organism or community that the file does not name
Subsystem of iPneu (maureencarey/paradigm), a genome-scale metabolic model of an organism or community that the file does not name. It holds 10 reactions.
The model file names no subsystems; reactions are grouped by the subsystem or pathway that their identifiers have in BiGG, VMH, KEGG or MetaCyc, so a group may be only a fragment of its pathway.

1. 2-oxoisovalerate dehydrogenase (acylating; 4-methyl-2-oxopentaoate) (OIVD1r), EC 1.2.1.25
   4-Methyl-2-oxopentanoate + Coenzyme A + Nicotinamide adenine dinucleotide -> CO2 + Isovaleryl-CoA + Nicotinamide adenine dinucleotide - reduced  (cytoplasm)

2. 2-oxoisovalerate dehydrogenase (acylating; 3-methyl-2-oxobutanoate) (OIVD2), EC 1.2.1.25
   3-Methyl-2-oxobutanoate + Coenzyme A + Nicotinamide adenine dinucleotide -> CO2 + Isobutyryl-CoA + Nicotinamide adenine dinucleotide - reduced  (cytoplasm)

3. 2-oxoisovalerate dehydrogenase (acylating; 3-methyl-2-oxopentanoate) (OIVD3), EC 1.2.1.25
   (S)-3-Methyl-2-oxopentanoate + Coenzyme A + Nicotinamide adenine dinucleotide -> 2-Methylbutanoyl-CoA + CO2 + Nicotinamide adenine dinucleotide - reduced  (cytoplasm)

4. Methylcrotonoyl-coa carboxylase (MCTCc), EC 6.4.1.4
   3-Methylbut-2-enoyl-CoA + ATP + Bicarbonate -> 3-Methylglutaconyl-CoA + ADP + Phosphate  (cytoplasm)

5. 3-methyl-2-oxobutanoate dehydrogenase, 4-Methyl-2-oxopentanoate transforming (MOD_4mopc), EC 1.2.4.4
   4-Methyl-2-oxopentanoate + H+ + Thiamine diphosphate -> 3-Methyl-1-hydroxybutyl-ThPP + CO2  (cytoplasm)

6. 3-methyl-2-oxobutanoate dehydrogenase, 3-Methyl-1-hydroxybutyl-ThPP transforming (MOD_3mhtppc), EC 1.2.4.4
   3-Methyl-1-hydroxybutyl-ThPP + Lipoamide -> S-(3-Methylbutanoyl)-dihydrolipoamide + Thiamine diphosphate  (cytoplasm)

7. 3-methyl-2-oxobutanoate dehydrogenase (MODc), EC 1.2.4.4
   3-Methyl-2-oxobutanoate + H+ + Thiamine diphosphate -> 2-Methyl-1-hydroxypropyl-ThPP + CO2  (cytoplasm)

8. 3-methyl-2-oxobutanoate dehydrogenase, 2-Methyl-1-hydroxypropyl-ThPP transforming (MOD_2mhopc)
   2-Methyl-1-hydroxypropyl-ThPP + Lipoamide -> S-(2-Methylpropanoyl)-dihydrolipoamide + Thiamine diphosphate  (cytoplasm)

9. 3-methyl-2-oxobutanoate dehydrogenase, 3-Methyl-2-oxopentanoate transforming (MOD_3mopc), EC 1.2.4.4
   (S)-3-Methyl-2-oxopentanoate + H+ + Thiamine diphosphate -> 2-Methyl-1-hydroxybutyl-ThPP + CO2  (cytoplasm)

10. 3-methyl-2-oxobutanoate dehydrogenase, 2-Methyl-1-hydroxybutyl-ThPP transforming (MOD_2mbdhlc)
   2-Methyl-1-hydroxybutyl-ThPP + Lipoamide -> S-(2-Methylbutanoyl)-dihydrolipoamide + Thiamine diphosphate  (cytoplasm)